Pentose phosphate pathway in Clostridium difficile (strain CD196)
Subsystem of Path2Models BMID000000140775, a genome-scale metabolic model of Clostridium difficile (strain CD196). It holds 27 reactions and 48 genes.
The model assigns no subsystems; reactions are grouped by the KEGG pathway of their KEGG reaction, so a group may be only a fragment of its pathway. Arrows are two-way because the pipeline did not curate directions.

1. D-fructose-1,6-bisphosphate D-glyceraldehyde-3-phosphate-lyase (glycerone-phosphate-forming), EC 4.1.2.13
   D-fructofuranose 1,6-bisphosphate(4-) <=> D-glyceraldehyde 3-phosphate + glycerone phosphate  (intracellular)
   Genes: CD196_0388 or CD196_2932 or MetaCyc_GJED_476_MONOMER

2. D-glyceraldehyde 3-phosphate:NADP+ oxidoreductase, EC 1.2.1.9
   H2O + NADP(+) + D-glyceraldehyde 3-phosphate <=> 2 H(+) + 3-phospho-D-glycerate + NADPH  (intracellular)
   Genes: CD196_0524 or MetaCyc_GJED_609_MONOMER or MetaCyc_GJED_1773_MONOMER or MetaCyc_GJED_3073_MONOMER

3. 2-dehydro-3-deoxy-D-gluconate-6-phosphate D-glyceraldehyde-3-phosphate-lyase, EC 4.1.2.-, 4.1.2.14
   pyruvate + D-glyceraldehyde 3-phosphate <=> 2-dehydro-3-deoxy-6-phosphonato-D-gluconate(3-)  (intracellular)
   Genes: CD196_3441 or MetaCyc_GJED_3538_MONOMER

4. ATP:2-dehydro-3-deoxy-D-gluconate 6-phosphotransferase, EC 2.7.1.45
   H(+) + 2-dehydro-3-deoxy-6-phosphonato-D-gluconate(3-) + ADP <=> ATP + 2-dehydro-3-deoxy-D-gluconate  (intracellular)
   Genes: CD196_3453 or MetaCyc_GJED_1812_MONOMER

5. 6-Phospho-D-gluconate hydro-lyase(2-dehydro-3-deoxy-6-phospho-D-gluconate-forming), EC 4.2.1.12
   H2O + 2-dehydro-3-deoxy-6-phosphonato-D-gluconate(3-) <=> 6-phosphonatooxy-D-gluconate  (intracellular)
   Genes: MetaCyc_GJED_1967_MONOMER

6. 6-Phospho-D-glucono-1,5-lactone lactonohydrolase, EC 3.1.1.31
   H2O + 6-O-phosphono-D-glucono-1,5-lactone <=> H(+) + 6-phosphonatooxy-D-gluconate  (intracellular)
   Genes: MetaCyc_GJED_970_MONOMER

7. 6-phospho-D-gluconate:NADP+ 2-oxidoreductase (decarboxylating), EC 1.1.1.-, 1.1.1.44
   CO(2) + D-ribulose 5-phosphate(2-) + NADPH <=> 6-phosphonatooxy-D-gluconate + NADP(+)  (intracellular)

8. D-glucose-6-phosphate:NADP+ 1-oxidoreductase, EC 1.1.1.49
   H(+) + 6-O-phosphono-D-glucono-1,5-lactone + NADPH <=> NADP(+) + beta-D-glucose 6-phosphate(2-)  (intracellular)

9. alpha-D-Glucose 6-phosphate ketol-isomerase, EC 5.1.3.15, 5.3.1.9
   alpha-D-glucose 6-phosphate(2-) <=> beta-D-glucose 6-phosphate(2-)  (intracellular)
   Genes: CD196_3100

10. 2-deoxy-D-ribose-5-phosphate acetaldehyde-lyase (D-glyceraldehyde-3-phosphate-forming), EC 4.1.2.4
   D-glyceraldehyde 3-phosphate + acetaldehyde <=> 2-deoxy-D-ribofuranose 5-phosphate(2-)  (intracellular)
   Genes: CD196_1373 or MetaCyc_GJED_1458_MONOMER

11. R02750, EC 2.7.1.15
   H(+) + 2-deoxy-D-ribofuranose 5-phosphate(2-) + ADP <=> ATP + Deoxyribose  (intracellular)
   Genes: CD196_0315

12. 2-deoxy-D-ribose 1-phosphate 1,5-phosphomutase, EC 5.4.2.7
   2-deoxy-alpha-D-ribose 1-phosphate(2-) <=> 2-deoxy-D-ribofuranose 5-phosphate(2-)  (intracellular)
   Genes: CD196_1083 or MetaCyc_GJED_1169_MONOMER

13. Sedoheptulose-7-phosphate:D-glyceraldehyde-3-phosphate glycolaldehyde transferase, EC 2.2.1.1
   sedoheptulose 7-phosphate(2-) + D-glyceraldehyde 3-phosphate <=> D-xylulose 5-phosphate(2-) + D-ribose 5-phosphate  (intracellular)
   Genes: CD196_2164 or CD196_2165 or CD196_3249 or CD196_3250 or MetaCyc_GJED_2250_MONOMER or MetaCyc_GJED_2251_MONOMER

14. ATP:D-ribose-5-phosphate diphosphotransferase, EC 2.7.6.1
   H(+) + AMP + 5-phosphoribosyl diphosphate <=> ATP + D-ribose 5-phosphate  (intracellular)
   Genes: CD196_3305 or MetaCyc_GJED_3399_MONOMER

15. D-Ribose 1,5-phosphomutase, EC 5.4.2.2, 5.4.2.7
   alpha-D-ribose 1-phosphate(2-) <=> D-ribose 5-phosphate  (intracellular)
   Genes: CD196_1083 or CD196_1499 or CD196_2621 or MetaCyc_GJED_1169_MONOMER

16. ATP:D-ribose 5-phosphotransferase, EC 2.7.1.15
   H(+) + ADP + D-ribose 5-phosphate <=> ATP + beta-D-ribose  (intracellular)
   Genes: CD196_0315

17. D-ribose-5-phosphate aldose-ketose-isomerase, EC 5.3.1.20, 5.3.1.6
   D-ribulose 5-phosphate(2-) <=> D-ribose 5-phosphate  (intracellular)
   Genes: CD196_2163 or CD196_3270 or MetaCyc_GJED_2249_MONOMER or MetaCyc_GJED_3364_MONOMER

18. D-Ribulose-5-phosphate 3-epimerase, EC 5.1.3.1
   D-xylulose 5-phosphate(2-) <=> D-ribulose 5-phosphate(2-)  (intracellular)
   Genes: CD196_2162 or CD196_2414 or MetaCyc_GJED_2248_MONOMER or MetaCyc_GJED_2501_MONOMER or MetaCyc_GJED_2990_MONOMER

19. D-Fructose 6-phosphate:D-glyceraldehyde-3-phosphate glycolaldehyde transferase, EC 2.2.1.1
   D-xylulose 5-phosphate(2-) + D-erythrose 4-phosphate(2-) <=> D-glyceraldehyde 3-phosphate + beta-D-fructofuranose 6-phosphate(2-)  (intracellular)
   Genes: CD196_2164 or CD196_2165 or CD196_3249 or CD196_3250 or MetaCyc_GJED_2250_MONOMER or MetaCyc_GJED_2251_MONOMER

20. sedoheptulose-7-phosphate:D-glyceraldehyde-3-phosphate glyceronetransferase, EC 2.2.1.2
   D-erythrose 4-phosphate(2-) + beta-D-fructofuranose 6-phosphate(2-) <=> sedoheptulose 7-phosphate(2-) + D-glyceraldehyde 3-phosphate  (intracellular)
   Genes: CD196_2172 or MetaCyc_GJED_2258_MONOMER

21. D-Xylulose 5-phosphate D-glyceraldehyde-3-phosphate-lyase (adding phosphate; acetyl-phosphate-forming), EC 4.1.2.22, 4.1.2.9
   H2O + acetyl phosphate(2-) + D-glyceraldehyde 3-phosphate <=> D-xylulose 5-phosphate(2-) + phosphate  (intracellular)

22. ATP:D-fructose-6-phosphate 1-phosphotransferase, EC 2.7.1.11
   H(+) + D-fructofuranose 1,6-bisphosphate(4-) + ADP <=> ATP + beta-D-fructofuranose 6-phosphate(2-)  (intracellular)
   Genes: CD196_2901 or CD196_3171 or CD196_1051 or MetaCyc_GJED_2991_MONOMER or MetaCyc_GJED_3262_MONOMER

23. D-Fructose-1,6-bisphosphate 1-phosphohydrolase, EC 3.1.3.11
   H2O + D-fructofuranose 1,6-bisphosphate(4-) <=> beta-D-fructofuranose 6-phosphate(2-) + phosphate  (intracellular)
   Genes: CD196_1051 or CD196_2901 or CD196_3171 or MetaCyc_GJED_1137_MONOMER

24. alpha-D-Glucose 6-phosphate ketol-isomerase, EC 5.3.1.9
   beta-D-fructofuranose 6-phosphate(2-) <=> alpha-D-glucose 6-phosphate(2-)  (intracellular)
   Genes: CD196_3100 or MetaCyc_GJED_3189_MONOMER

25. ADP:D-fructose-6-phosphate 1-phosphotransferase, EC 2.7.1.146
   H(+) + AMP + D-fructofuranose 1,6-bisphosphate(4-) <=> ADP + beta-D-fructofuranose 6-phosphate(2-)  (intracellular)
   Genes: CD196_1051 or CD196_2901 or CD196_3171

26. ATP:(R)-glycerate 2-phosphotransferase, EC 2.7.1.165, 2.7.1.31
   H(+) + 2-phospho-D-glycerate + ADP <=> D-glycerate + ATP  (intracellular)
   Genes: MetaCyc_GJED_2966_MONOMER

27. D-Glucono-1,5-lactone lactonohydrolase, EC 3.1.1.17
   H2O + D-glucono-1,5-lactone <=> H(+) + D-gluconate  (intracellular)